Hyphomicrobium-nitrativorans (paromita98/RECONSTRUCTION-OF-GENOME-SCALE-METABOLIC-MODEL): siroheme biosynthesis
Organism: Hyphomicrobium nitrativorans
3 reactions and 1 gene.

- 2 S-Adenosyl-L-methionine + UroporphyrinogenIII <=> H+ + 2 S-Adenosyl-homocysteine + Precorrin 2 in the cytosol. S-Adenosyl-L-methionine:uroporphyrin-III C-methyltransferase (EC 2.1.1.107), encoded by NC_022997_1_1499902_1500603.
- S-Adenosyl-L-methionine + UroporphyrinogenIII <=> H+ + S-Adenosyl-homocysteine + Precorrin 1 in the cytosol. S-adenosyl-L-methionine:uroporphyrinogen-III C-methyltransferase (EC 2.1.1.107), encoded by NC_022997_1_1499902_1500603.
- S-Adenosyl-L-methionine + Precorrin 1 <=> S-Adenosyl-homocysteine + Precorrin 2 in the cytosol. S-adenosyl-L-methionine:precorrin-1 C-methyltransferase (EC 2.1.1.107), encoded by NC_022997_1_1499902_1500603.